iPfu, Genome-scale metabolic model of Pyrococcus furiosus Strain DSM 3638 (zhanglab/GEM-iPfu): "Histidine metabolism"
Organism: an organism or community that the file does not name
10 reactions and 9 genes.

1. 1-(5-phospho-D-ribosyl)-ATP:diphosphate phospho-alpha-D-ribosyl-transferase, EC 2.4.2.17
   Diphosphate + 1-(5-Phospho-D-ribosyl)-ATP <=> ATP + 5-Phospho-alpha-D-ribose 1-diphosphate (PRPP)  (cytosol)
   Genes: PF1658 and PF1657

2. Histidinol-phosphate phosphatase, monofunctional DDDD-type (HolPase), EC 3.1.3.15
   H2O + L-Histidinol phosphate => Phosphate + L-Histidinol  (cytosol)
   Genes: PF1666
   Evidence: PMID 18223080
   Note: "The monofunctional DDDD-type HolPase were first assessed in Thermococcus onnurineus, which is conserved in some Thermococcales but distinct to the HolPases from other organisms."

3. L-Histidinol:NAD+ oxidoreductase, EC 1.1.1.23
   NAD + L-Histidinol => NADH + Proton (H+) + L-Histidinal  (cytosol)
   Genes: PF1659

4. L-histidinal:NAD+ oxidoreductase, EC 1.1.1.23
   H2O + NAD + L-Histidinal => NADH + Proton (H+) + L-Histidine (His-L)  (cytosol)
   Genes: PF1659

5. L-histidine:2-oxoglutarate aminotransferase, EC 2.6.1.38
   2-Oxoglutarate (Akg) + L-Histidine (His-L) <=> L-Glutamic acid (Glu-L) + Imidazol-5-yl-pyruvate  (cytosol)
   Evidence: PMID 24163338

6. Phosphoribosyl-ATP pyrophosphohydrolase, EC 3.6.1.31
   H2O + 1-(5-Phospho-D-ribosyl)-ATP => Diphosphate + Phosphoribosyl-AMP  (cytosol)
   Genes: PF1664

7. 1-(5-phospho-D-ribosyl)-AMP 1,6-hydrolase, EC 3.5.4.19
   H2O + Phosphoribosyl-AMP => 5-(5-Phospho-D-ribosylaminoformimino)-1-(5-phosphoribosyl)-imidazole-4-carboxamide  (cytosol)
   Genes: PF1664

8. N-(5-phospho-D-ribosylformimino)-5-amino-1- (5-phospho-D-ribosyl)-4-imidazolecarboxamide ketol-isomerase, EC 5.3.1.16
   5-(5-Phospho-D-ribosylaminoformimino)-1-(5-phosphoribosyl)-imidazole-4-carboxamide => N-(5'-Phospho-D-1'-ribulosylformimino)-5-amino-1-(5''-phospho-D-ribosyl)-4-imidazolecarboxamide  (cytosol)
   Genes: PF1662

9. Imidazole glycerol 3-phosphate synthase, EC 4.3.2.10
   L-Glutamine (Gln-L) + N-(5'-Phospho-D-1'-ribulosylformimino)-5-amino-1-(5''-phospho-D-ribosyl)-4-imidazolecarboxamide => L-Glutamic acid (Glu-L) + D-erythro-1-(Imidazol-4-yl)glycerol 3-phosphate + 5-Amino-1-(5-Phospho-D-ribosyl)imidazole-4-carboxamide  (cytosol)
   Genes: PF1661 and PF1663

10. D-erythro-1-(Imidazol-4-yl)glycerol 3-phosphate hydro-lyase, EC 4.2.1.19
   D-erythro-1-(Imidazol-4-yl)glycerol 3-phosphate => H2O + 3-(Imidazol-4-yl)-2-oxopropyl phosphate  (cytosol)
   Genes: PF1660
   Evidence: PMID 27717128

Genes: PF1658, PF1657, PF1659, PF1666, PF1660, PF1664, PF1661, PF1663, PF1662